One subsystem of ML_bin_33_pep (JianfengLiu1/Biohydrogen_GEMs_iMeta), a genome-scale metabolic model of an organism or community that the file does not name: 6 reactions and 1 gene.
The model file names no subsystems; reactions are grouped by the subsystem or pathway that their identifiers have in BiGG, VMH, KEGG or MetaCyc, so a group may be only a fragment of its pathway.

reaction | equation | compartment | EC | gene rule | PMID
NADH hydratase | H2O + NADH → (R)-NADHX | cytosol | - | none (spontaneous) | -
NADHX epimerase | Adenosine 5'-(3-{5-[(2S)-5-carbamoyl-2-hydroxy-3,4-dihydropyridin-1-yl]-5-deoxy-?-D-ribofuranosyl} dihydrogen diphosphate) ⇌ (R)-NADHX | cytosol | - | ML_bin_33_GM000866 | -
NADHX dehydratase | ADP + Adenosine 5'-(3-{5-[(2S)-5-carbamoyl-2-hydroxy-3,4-dihydropyridin-1-yl]-5-deoxy-?-D-ribofuranosyl} dihydrogen diphosphate) → AMP + H+ + NADH + Phosphate | cytosol | - | ML_bin_33_GM000866 | -
NADPH hydratase | H2O + NADPH → (R)-NADPHX | cytosol | - | none (spontaneous) | -
NADPHX epimerase | (R)-NADPHX ⇌ (S)-NADPHX | cytosol | - | ML_bin_33_GM000866 | -
NADPHX dehydratase | ADP + (S)-NADPHX → AMP + H+ + NADPH + Phosphate | cytosol | - | ML_bin_33_GM000866 | -

Subsystem: Metabolite Repair